Galactose metabolism in Anaerococcus lactolyticus S7 1 13
Subsystem of AGORA2 Anaerococcus lactolyticus S7 1 13, a genome-scale metabolic model of Anaerococcus lactolyticus S7 1 13, version 2.01. It holds 9 reactions and 7 genes.

1. 6-phospho-beta-galactosidase, EC 3.2.1.85
   H2O + Lactose 6-phosphate <-> 6-Phospho-D-galactose + D-glucose  (cytosol)

2. 6-phospho-beta-galactosidase, EC 3.2.1.85
   H2O + Lactose 6-phosphate <-> 6-Phospho-D-galactose + beta D-glucose  (cytosol)
   Genes: HMPREF1630_RS01380 or HMPREF1630_RS01385
   MetaNetX MNXR59466

3. galactose-6-phosphate isomerase, EC 5.3.1.26
   6-Phospho-D-galactose <-> D-Tagatose 6-phosphate  (cytosol)
   Genes: HMPREF1630_RS01360 or HMPREF1630_RS01365
   MetaNetX MNXR55526

4. b-galactosidase, EC 3.2.1.23
   H2O + Lactose -> D-Galactose + D-glucose  (cytosol)
   Genes: HMPREF1630_RS02975
   MetaNetX MNXR93705

5. Galactokinase, EC 2.7.1.6
   ATP + D-Galactose -> ADP + D-galactopyranose 1-phosphate + H+  (cytosol)
   MetaNetX MNXR32659

6. UDPglucose-Hexose-1-Phosphate Uridylyltransferase, EC 2.7.7.12
   D-galactopyranose 1-phosphate + UDPglucose <-> D-Glucose 1-phosphate + UDP-D-galactose(2-)  (cytosol)
   KEGG R00955; MetaNetX MNXR105090

7. UTP-Glucose-1-Phosphate Uridylyltransferase, EC 2.7.7.9
   D-Glucose 1-phosphate + H+ + UTP <-> Diphosphate + UDPglucose  (cytosol)
   MetaNetX MNXR69105

8. UDPglucose 4-Epimerase, EC 5.1.3.2
   UDPglucose <-> UDP-D-galactose(2-)  (cytosol)
   Genes: HMPREF1630_RS00565
   KEGG R00291; MetaNetX MNXR105057

9. Tagatose-bisphosphate aldolase, EC 4.1.2.40
   D-Tagatose 1,6-biphosphate <-> Dihydroxyacetone phosphate + Glyceraldehyde 3-phosphate  (cytosol)
   Genes: HMPREF1630_RS01400
   MetaNetX MNXR51075